Vitamins and Cofactor Biosynthesis in an organism or community that the file does not name
Subsystem of LrGG_Model (egreen18/LrGG_GEM), a genome-scale metabolic model of an organism or community that the file does not name. It holds 4 reactions and 2 genes.
The model file names no subsystems; reactions are grouped by the subsystem or pathway that their identifiers have in BiGG, VMH, KEGG or MetaCyc, so a group may be only a fragment of its pathway.

1. Hydroxymethylpyrimidine kinase (CTP)
   CTP + 4-Amino-5-hydroxymethyl-2-methylpyrimidine -> H+ + 4-Amino-2-methyl-5-phosphomethylpyrimidine + CDP  (cytosol)
   Genes: lcl_NC_013198_1_prot_WP_014569037_1_365
   Note: MetaNetX (MNX) Equation: MNXR69241

2. Hydroxymethylpyrimidine kinase (UTP)
   4-Amino-5-hydroxymethyl-2-methylpyrimidine + UTP -> H+ + UDP + 4-Amino-2-methyl-5-phosphomethylpyrimidine  (cytosol)
   Genes: lcl_NC_013198_1_prot_WP_014569037_1_365
   Note: MetaNetX (MNX) Equation: MNXR69242

3. Hydroxymethylpyrimidine kinase (GTP)
   GTP + 4-Amino-5-hydroxymethyl-2-methylpyrimidine -> H+ + 4-Amino-2-methyl-5-phosphomethylpyrimidine + GDP  (cytosol)
   Genes: lcl_NC_013198_1_prot_WP_014569037_1_365
   Note: MetaNetX (MNX) Equation: MNXR69243

4. Phosphopantothenate-cysteine ligase, EC 6.3.2.5
   L-Cysteine + CTP + D-4'-Phosphopantothenate -> Phosphate + H+ + N-((R)-4-Phosphopantothenoyl)-L-cysteine + CDP  (cytosol)
   Genes: lcl_NC_013198_1_prot_WP_005684378_1_1635
   Note: MetaNetX (MNX) Equation: MNXR69776

Genes: lcl_NC_013198_1_prot_WP_014569037_1_365, lcl_NC_013198_1_prot_WP_005684378_1_1635